# Metabolic pathways - Rhodocytophaga rosea (part 7 of 8)
KEGG pathway rhoz01100
Organism: Rhodocytophaga rosea (Prokaryotes > Bacteria > Bacteroidota > Rhodocytophaga)
Genes are placed on KEGG's reference pathway by orthology. The organism may not use every step.

Further reactions
- 2-Polyprenyl-6-methoxy-1,4-benzoquinone <=> 2-Polyprenyl-3-methyl-6-methoxy-1,4-benzoquinone. 2-Polyprenyl-6-methoxy-1,4-benzoquinone + S-Adenosyl-L-methionine <=> 2-Polyprenyl-3-methyl-6-methoxy-1,4-benzoquinone + S-Adenosyl-L-homocysteine (R08774). Catalysed by demethylmenaquinone methyltransferase / 2-methoxy-6-polyprenyl-1,4-benzoquinol methylase: ubiE.
- Links Ubiquinol and Ubiquinone. 2 Ubiquinol + Oxygen + 4 H+ <=> 2 Ubiquinone + 2 H2O + 4 H+ (R11325, EC 7.1.1.7). Catalysed by cytochrome bd ubiquinol oxidase subunit I: GXP67_04335; cytochrome bd ubiquinol oxidase subunit II: GXP67_04330.
- L-Homocysteine <=> Hydrogen sulfide. L-Homocysteine + H2O <=> Hydrogen sulfide + Ammonia + 2-Oxobutanoate (R01283, EC 4.4.1.2). Catalysed by cystathionine gamma-lyase / homocysteine desulfhydrase: GXP67_11625.
- meso-2,6-Diaminoheptanedioate <=> UDP-N-acetylmuramoyl-L-alanyl-gamma-D-glutamyl-meso-2,6-diaminopimelate. ATP + UDP-N-acetylmuramoyl-L-alanyl-D-glutamate + meso-2,6-Diaminoheptanedioate <=> ADP + Orthophosphate + UDP-N-acetylmuramoyl-L-alanyl-gamma-D-glutamyl-meso-2,6-diaminopimelate (R02788, EC 6.3.2.13). Catalysed by UDP-N-acetylmuramoyl-L-alanyl-D-glutamate--2,6-diaminopimelate ligase: GXP67_31970.
- UDP-N-acetylmuramoyl-L-alanyl-gamma-D-glutamyl-meso-2,6-diaminopimelate <=> UDP-N-acetylmuramoyl-L-alanyl-D-glutamyl-6-carboxy-L-lysyl-D-alanyl-D-alanine. ATP + UDP-N-acetylmuramoyl-L-alanyl-gamma-D-glutamyl-meso-2,6-diaminopimelate + D-Alanyl-D-alanine <=> ADP + Orthophosphate + UDP-N-acetylmuramoyl-L-alanyl-D-glutamyl-6-carboxy-L-lysyl-D-alanyl-D-alanine (R04617, EC 6.3.2.10). Catalysed by Alr-MurF fusion protein: GXP67_25755; UDP-N-acetylmuramoyl-tripeptide--D-alanyl-D-alanine ligase: GXP67_06430.
- UDP-N-acetylmuramoyl-L-alanyl-D-glutamyl-6-carboxy-L-lysyl-D-alanyl-D-alanine <=> Undecaprenyl-diphospho-N-acetylmuramoyl-L-alanyl-D-glutamyl-meso-2,6-diaminopimeloyl-D-alanyl-D-alanine. UDP-N-acetylmuramoyl-L-alanyl-D-glutamyl-6-carboxy-L-lysyl-D-alanyl-D-alanine + di-trans,poly-cis-Undecaprenyl phosphate <=> UMP + Undecaprenyl-diphospho-N-acetylmuramoyl-L-alanyl-D-glutamyl-meso-2,6-diaminopimeloyl-D-alanyl-D-alanine (R05630, EC 2.7.8.13). Catalysed by phospho-N-acetylmuramoyl-pentapeptide-transferase: GXP67_31965.
- Undecaprenyl-diphospho-N-acetylmuramoyl-L-alanyl-D-glutamyl-meso-2,6-diaminopimeloyl-D-alanyl-D-alanine <=> Undecaprenyl-diphospho-N-acetylmuramoyl-(N-acetylglucosamine)-L-alanyl-D-glutamyl-meso-2,6-diaminopimeloyl-D-alanyl-D-alanine. Undecaprenyl-diphospho-N-acetylmuramoyl-L-alanyl-D-glutamyl-meso-2,6-diaminopimeloyl-D-alanyl-D-alanine + UDP-N-acetyl-alpha-D-glucosamine <=> Undecaprenyl-diphospho-N-acetylmuramoyl-(N-acetylglucosamine)-L-alanyl-D-glutamyl-meso-2,6-diaminopimeloyl-D-alanyl-D-alanine + UDP (R05032, EC 2.4.1.227). Catalysed by UDP-N-acetylglucosamine--N-acetylmuramyl-(pentapeptide) pyrophosphoryl-undecaprenol N-acetylglucosamine transferase: murG (GXP67_23155).
- Sucrose <=> D-Glucose + D-Fructose. Sucrose + H2O <=> D-Fructose + D-Glucose (R00801, EC 3.2.1.10, 3.2.1.20). Catalysed by oligo-1,6-glucosidase: GXP67_30825; alpha-glucosidase: GXP67_14110, GXP67_23530.
- UDP-glucose <=> alpha,alpha'-Trehalose 6-phosphate. UDP-glucose + alpha-D-Glucose 6-phosphate <=> UDP + alpha,alpha'-Trehalose 6-phosphate (R02737, EC 2.4.1.15). Catalysed by trehalose 6-phosphate synthase/phosphatase: GXP67_27490.
- alpha,alpha'-Trehalose 6-phosphate <=> alpha,alpha-Trehalose. alpha,alpha'-Trehalose 6-phosphate + H2O <=> alpha,alpha-Trehalose + Orthophosphate (R02778, EC 3.1.3.12). Catalysed by trehalose 6-phosphate synthase/phosphatase: GXP67_27490.
- Cellobiose <=> D-Glucose. Cellobiose + H2O <=> 2 D-Glucose (R00306, EC 3.2.1.21). Catalysed by beta-glucosidase: GXP67_26460; beta-glucosidase: GXP67_23660.
- Cellulose <=> Cellodextrin. Cellulose + H2O <=> Cellulose + Cellodextrin (R11307, EC 3.2.1.4). Catalysed by endoglucanase: GXP67_18575, GXP67_23460.
- Cellodextrin <=> Cellobiose. Cellodextrin + (n-2) H2O <=> (n-2) D-Glucose + Cellobiose (R02887, EC 3.2.1.21). Catalysed by beta-glucosidase: GXP67_26460; beta-glucosidase: GXP67_23660.
- Cellodextrin <=> Cellobiose (R11308, EC 3.2.1.4). Catalysed by endoglucanase: GXP67_18575, GXP67_23460.
- beta-D-Glucoside <=> D-Glucose. beta-D-Glucoside + H2O <=> D-Glucose + ROH (R03527, EC 3.2.1.21). Catalysed by beta-glucosidase: GXP67_26460; beta-glucosidase: GXP67_23660.
- 3-Dehydro-L-gulonate <=> (4R,5S)-4,5,6-Trihydroxy-2,3-dioxohexanoate. 3-Dehydro-L-gulonate + NAD+ <=> (4R,5S)-4,5,6-Trihydroxy-2,3-dioxohexanoate + NADH + H+ (R02637, EC 1.1.1.130). Catalysed by 3-dehydro-L-gulonate 2-dehydrogenase: yiaK (GXP67_33145).
- 3-Dehydro-L-gulonate <=> (4R,5S)-4,5,6-Trihydroxy-2,3-dioxohexanoate. 3-Dehydro-L-gulonate + NADP+ <=> (4R,5S)-4,5,6-Trihydroxy-2,3-dioxohexanoate + NADPH + H+ (R02639, EC 1.1.1.130). Catalysed by 3-dehydro-L-gulonate 2-dehydrogenase: yiaK.
- O-Succinyl-L-homoserine <=> L-Homocysteine. O-Succinyl-L-homoserine + Hydrogen sulfide <=> L-Homocysteine + Succinate (R01288, EC 2.5.1.-). Catalysed by O-succinylhomoserine sulfhydrylase: GXP67_11375.
- (Indol-3-yl)acetamide <=> Indole-3-acetate. (Indol-3-yl)acetamide + H2O <=> Indole-3-acetate + Ammonia (R03096, EC 3.5.1.4). Catalysed by amidase: GXP67_32180.
- 3-Hydroxyanthranilate <=> Cinnavalininate. 2 3-Hydroxyanthranilate + 4 Oxygen <=> Cinnavalininate + 2 Superoxide + 2 Hydrogen peroxide + 2 H+ (R02670, EC 1.11.1.21). Catalysed by catalase-peroxidase: katG.
- Nicotinate D-ribonucleotide <=> Nicotinate. Nicotinate D-ribonucleotide + Diphosphate + ADP + Orthophosphate <=> Nicotinate + 5-Phospho-alpha-D-ribose 1-diphosphate + ATP + H2O + H+ (R01724, EC 6.3.4.21). Catalysed by nicotinate phosphoribosyltransferase: GXP67_34370.
- Nicotinate D-ribonucleotide <=> Deamino-NAD+. Deamino-NAD+ + H2O <=> AMP + Nicotinate D-ribonucleotide (R03004, EC 3.6.1.22). Catalysed by NAD+ diphosphatase: nudC (GXP67_15680).
- Nicotinate D-ribonucleotide <=> Nicotinate D-ribonucleoside. Nicotinate D-ribonucleotide + H2O <=> Nicotinate D-ribonucleoside + Orthophosphate (R03346, EC 3.1.3.5). Catalysed by 5'/3'-nucleotidase: surE.
- Nicotinate D-ribonucleoside <=> Nicotinate. Nicotinate D-ribonucleoside + Orthophosphate <=> Nicotinate + alpha-D-Ribose 1-phosphate + H+ (R02295, EC 2.4.2.1). Catalysed by purine-nucleoside phosphorylase: GXP67_13635.
- NAD+ <=> NADP+. ATP + NAD+ <=> ADP + NADP+ (R00104, EC 2.7.1.23). Catalysed by NAD+ kinase: GXP67_24260.
- NAD+ <=> Nicotinamide. NAD+ + Histone N6-acetyl-L-lysine + H2O <=> Nicotinamide + Histone-L-lysine + O-Acetyl-ADP-ribose + H+ (R10633, EC 2.3.1.286). Catalysed by NAD-dependent protein deacetylase/lipoamidase: GXP67_29675.
- NAD+ <=> Nicotinamide. NAD+ + Protein N6-acetyl-L-lysine + H2O <=> Nicotinamide + Protein lysine + O-Acetyl-ADP-ribose + H+ (R10634, EC 2.3.1.286). Catalysed by NAD-dependent protein deacetylase/lipoamidase: GXP67_29675.
- NAD+ <=> NADP+. NADPH + NAD+ + H+ <=> NADP+ + NADH + H+ (R13176, EC 7.1.1.1). Catalysed by proton-translocating NAD(P)+ transhydrogenase subunit alpha: GXP67_22950, GXP67_22955; proton-translocating NAD(P)+ transhydrogenase subunit beta: GXP67_35410.
- dGDP <=> dGTP. dGTP + Pyruvate <=> dGDP + Phosphoenolpyruvate (R01858, EC 2.7.1.40). Catalysed by pyruvate kinase: pyk.
- dGDP <=> dGMP. ATP + dGMP <=> ADP + dGDP (R02090, EC 2.7.4.8). Catalysed by guanylate kinase: gmk.
- dCDP <=> dCMP. ATP + dCMP <=> ADP + dCDP (R01665, EC 2.7.4.25). Catalysed by CMP/dCMP kinase: GXP67_27220.
- Links Enzyme N6-(lipoyl)lysine + 4-Methyl-2-oxopentanoate and [Dihydrolipoyllysine-residue (2-methylpropanoyl)transferase] S-(3-methylbutanoyl)dihydrolipoyllysine. 4-Methyl-2-oxopentanoate + Enzyme N6-(lipoyl)lysine <=> [Dihydrolipoyllysine-residue (2-methylpropanoyl)transferase] S-(3-methylbutanoyl)dihydrolipoyllysine + CO2 (R01702, EC 1.2.4.4). Catalysed by 2-oxoisovalerate dehydrogenase E1 component: GXP67_16720.
- 1,4-beta-D-Mannan <=> D-Mannose. 1,4-beta-D-Mannan + (n-1) H2O <=> n D-Mannose (R01332, EC 3.2.1.78). Catalysed by mannan endo-1,4-beta-mannosidase: GXP67_08350.
- L-Alanine <=> Pyruvate. L-Alanine + NAD+ + H2O <=> Pyruvate + Ammonia + NADH + H+ (R00396, EC 1.4.1.1). Catalysed by alanine dehydrogenase: GXP67_13280, ald (GXP67_17080).
- L-Alanine <=> D-Alanine (R00401, EC 5.1.1.1). Catalysed by Alr-MurF fusion protein: GXP67_25755.
- 2,3-Dihydroxytoluene <=> 2-Hydroxy-6-keto-2,4-heptadienoate. 2,3-Dihydroxytoluene + Oxygen <=> 2-Hydroxy-6-keto-2,4-heptadienoate (R04089, EC 1.13.11.2). Catalysed by catechol 2,3-dioxygenase: GXP67_29295, GXP67_36135.
- L-Citrulline <=> L-Arginine. L-Arginine + H2O <=> L-Citrulline + Ammonia (R00552, EC 3.5.3.6). Catalysed by arginine deiminase: GXP67_04490.
- 4-Guanidinobutanamide <=> 4-Guanidinobutanoate. 4-Guanidinobutanamide + H2O <=> 4-Guanidinobutanoate + Ammonia (R03180, EC 3.5.1.4). Catalysed by amidase: GXP67_32180.
- Indole <=> L-Tryptophan. L-Serine + Indole <=> L-Tryptophan + H2O (R00674, EC 4.2.1.20). Catalysed by tryptophan synthase alpha chain: GXP67_09630; tryptophan synthase beta chain: trpB; tryptophan synthase beta chain: GXP67_19460.
- Pyridoxal phosphate <=> Pyridoxamine phosphate. Pyridoxamine phosphate + H2O + Oxygen <=> Pyridoxal phosphate + Ammonia + Hydrogen peroxide (R00277, EC 1.4.3.5). Catalysed by pyridoxamine 5'-phosphate oxidase: pdxH, GXP67_14495.
- D-Gluconic acid <=> D-Glucono-1,5-lactone. D-Glucono-1,5-lactone + H2O <=> D-Gluconic acid (R01519, EC 3.1.1.17). Catalysed by gluconolactonase: GXP67_14530, GXP67_14855, GXP67_35960, GXP67_36110.
- D-Glucono-1,5-lactone <=> beta-D-Glucose. beta-D-Glucose + NAD+ <=> D-Glucono-1,5-lactone + NADH + H+ (R01520, EC 1.1.1.47). Catalysed by glucose 1-dehydrogenase: GXP67_25335.
- D-Glucono-1,5-lactone <=> beta-D-Glucose. beta-D-Glucose + NADP+ <=> D-Glucono-1,5-lactone + NADPH + H+ (R01521, EC 1.1.1.47). Catalysed by glucose 1-dehydrogenase: GXP67_25335.
- D-Glucono-1,5-lactone <=> D-Glucose. D-Glucose + Ubiquinone <=> D-Glucono-1,5-lactone + Ubiquinol (R06620, EC 1.1.5.2). Catalysed by quinoprotein glucose dehydrogenase: GXP67_02305, GXP67_09795, GXP67_11650, GXP67_17015, GXP67_36055.
- D-Gluconic acid <=> 6-Phospho-D-gluconate. ATP + D-Gluconic acid <=> ADP + 6-Phospho-D-gluconate (R01737, EC 2.7.1.12). Catalysed by gluconokinase: GXP67_03955.
- 2-Dehydro-3-deoxy-D-gluconate <=> (4S)-4,6-Dihydroxy-2,5-dioxohexanoate. 2-Dehydro-3-deoxy-D-gluconate + NAD+ <=> (4S)-4,6-Dihydroxy-2,5-dioxohexanoate + NADH + H+ (R01542, EC 1.1.1.127). Catalysed by 2-dehydro-3-deoxy-D-gluconate 5-dehydrogenase: GXP67_01880.
- O-Phospho-L-serine <=> L-Cysteine. O-Phospho-L-serine + Hydrogen sulfide <=> L-Cysteine + Orthophosphate (R07274, EC 2.5.1.47). Catalysed by cysteine synthase: cysK.
- Tryptamine <=> Indole-3-acetaldehyde. Tryptamine + H2O + Oxygen <=> Indole-3-acetaldehyde + Ammonia + Hydrogen peroxide (R02173, EC 1.4.3.4). Catalysed by monoamine oxidase: GXP67_18965, GXP67_21255, GXP67_28965, GXP67_35055.
- Thymidine <=> dTMP. ATP + Thymidine <=> ADP + dTMP (R01567, EC 2.7.1.21). Catalysed by thymidine kinase: GXP67_18095.
- dTTP <=> dTMP. dTTP + H2O <=> dTMP + Diphosphate (R11323, EC 3.6.1.-). Catalysed by nucleoside triphosphate pyrophosphatase: maf.
- Thymidine <=> dTMP. dTMP + H2O <=> Thymidine + Orthophosphate (R01569, EC 3.1.3.5). Catalysed by 5'/3'-nucleotidase: surE.
- 7,8-Diaminononanoate <=> 8-Amino-7-(carboxyamino)nonanoate. 7,8-Diaminononanoate + CO2 <=> 8-Amino-7-(carboxyamino)nonanoate (R12933, EC 6.3.3.3). Catalysed by dethiobiotin synthetase: bioD.
- 3-Hydroxypimeloyl-CoA <=> 3-Oxopimeloyl-CoA. 3-Hydroxypimeloyl-CoA + NAD+ <=> 3-Oxopimeloyl-CoA + NADH + H+ (R05305, EC 1.1.1.35). Catalysed by 3-hydroxyacyl-CoA dehydrogenase: GXP67_15080.
- 3-Oxopimeloyl-CoA <=> Glutaryl-CoA. 3-Oxopimeloyl-CoA + CoA <=> Glutaryl-CoA + Acetyl-CoA (R05586, EC 2.3.1.16). Catalysed by acetyl-CoA acyltransferase: GXP67_15085.
- Biotin <=> Biotinyl-5'-AMP. ATP + Biotin <=> Diphosphate + Biotinyl-5'-AMP (R01074, EC 6.3.4.15). Catalysed by BirA family transcriptional regulator, biotin operon repressor / biotin---[acetyl-CoA-carboxylase] ligase: GXP67_15930.
- Biotinyl-5'-AMP <=> Holo-[carboxylase]. Biotinyl-5'-AMP + Apo-[carboxylase] <=> AMP + Holo-[carboxylase] (R05145, EC 6.3.4.15). Catalysed by BirA family transcriptional regulator, biotin operon repressor / biotin---[acetyl-CoA-carboxylase] ligase: GXP67_15930.
- HCO3- <=> CO2. HCO3- + H+ <=> CO2 + H2O (R10092, EC 4.2.1.1). Catalysed by carbonic anhydrase: GXP67_10565, can (GXP67_11115), can (GXP67_28485), GXP67_36410.
- alpha-Maltose 1-phosphate <=> Amylose. alpha-Maltose 1-phosphate + Amylose(n) <=> Orthophosphate + Amylose(n+2) (R09994, EC 2.4.99.16). Catalysed by starch synthase (maltosyl-transferring): GXP67_20605.
- Starch <=> Dextrin. Starch <=> Dextrin + Maltose (R02112, EC 3.2.1.1). Catalysed by alpha-amylase: GXP67_13445; maltose alpha-D-glucosyltransferase / alpha-amylase: treS (GXP67_20600), GXP67_21045.
- Maltodextrin <=> Maltose. Maltodextrin + H2O <=> Maltose (R11262, EC 3.2.1.1). Catalysed by alpha-amylase: GXP67_13445; maltose alpha-D-glucosyltransferase / alpha-amylase: treS, GXP67_21045.
- Maltose <=> D-Glucose. Maltose + H2O <=> 2 D-Glucose (R00028, EC 3.2.1.20). Catalysed by alpha-glucosidase: GXP67_14110, GXP67_23530.
- Maltose <=> alpha,alpha-Trehalose (R01557, EC 5.4.99.16). Catalysed by maltose alpha-D-glucosyltransferase / alpha-amylase: treS, GXP67_21045.
- Maltose <=> D-Glucose. Amylose + n D-Glucose <=> n Maltose (R05196, EC 2.4.1.25). Catalysed by 4-alpha-glucanotransferase: malQ.
- Tetrahydrobiopterin <=> 4a-Hydroxytetrahydrobiopterin. L-Phenylalanine + Tetrahydrobiopterin + Oxygen <=> L-Tyrosine + 4a-Hydroxytetrahydrobiopterin (R07211, EC 1.14.16.1). Catalysed by phenylalanine-4-hydroxylase: phhA.
- 4a-Hydroxytetrahydrobiopterin <=> Dihydrobiopterin. 4a-Hydroxytetrahydrobiopterin <=> Dihydrobiopterin + H2O (R04734, EC 4.2.1.96). Catalysed by 4a-hydroxytetrahydrobiopterin dehydratase: GXP67_08095.
- Tetrahydrobiopterin <=> 7,8-Dihydrobiopterin. Tetrahydrobiopterin + NADP+ <=> 7,8-Dihydrobiopterin + NADPH + H+ (R11765, EC 1.5.1.3). Catalysed by dihydrofolate reductase: GXP67_35425.
- O-Acetyl-L-serine <=> S-Sulfo-L-cysteine. O-Acetyl-L-serine + Thiosulfate <=> S-Sulfo-L-cysteine + Acetate (R03132, EC 2.5.1.144). Catalysed by S-sulfo-L-cysteine synthase (O-acetyl-L-serine-dependent): cysM (GXP67_32725), GXP67_36225.
- Naringenin 7-O-beta-D-glucoside <=> Naringin. Naringin + H2O <=> Naringenin 7-O-beta-D-glucoside + beta-L-Rhamnose (R13064, EC 3.2.1.40). Catalysed by alpha-L-rhamnosidase: GXP67_11825.
- Naringenin <=> Naringenin 7-O-beta-D-glucoside. Naringenin 7-O-beta-D-glucoside + H2O <=> Naringenin + beta-D-Glucose (R13081, EC 3.2.1.21). Catalysed by beta-glucosidase: GXP67_26460; beta-glucosidase: GXP67_23660.
- Tyramine <=> 4-Hydroxyphenylacetaldehyde. Tyramine + H2O + Oxygen <=> 4-Hydroxyphenylacetaldehyde + Ammonia + Hydrogen peroxide (R02382, EC 1.4.3.4). Catalysed by monoamine oxidase: GXP67_18965, GXP67_21255, GXP67_28965, GXP67_35055.
- (S)-4-Hydroxymandelonitrile <=> Dhurrin. Dhurrin + H2O <=> (S)-4-Hydroxymandelonitrile + beta-D-Glucose (R10035, EC 3.2.1.21). Catalysed by beta-glucosidase: GXP67_26460; beta-glucosidase: GXP67_23660.
- N-Acylsphingosine <=> Glucosylceramide. Glucosylceramide + H2O <=> D-Glucose + N-Acylsphingosine (R01498, EC 3.2.1.45). Catalysed by glucosylceramidase: GXP67_02265.
- Galactosylceramide <=> GM4. Galactosylceramide + N-Acetylneuraminate <=> GM4 + H2O (R04018, EC 3.2.1.18). Catalysed by sialidase-1: GXP67_30855.
- Galactosylceramide <=> Sulfatide. Sulfatide + H2O <=> Galactosylceramide + Sulfate (R04856, EC 3.1.6.8). Catalysed by arylsulfatase A: GXP67_02345.
- L-Ribulose 5-phosphate <=> L-Ribulose. ATP + L-Ribulose <=> ADP + L-Ribulose 5-phosphate (R02439, EC 2.7.1.16). Catalysed by L-ribulokinase: GXP67_22925.
- Formaldehyde <=> Formate. Formaldehyde + NAD+ + H2O <=> Formate + NADH + H+ (R00604, EC 1.2.1.46). Catalysed by glutathione-independent formaldehyde dehydrogenase: fdhA (GXP67_10245).
- Molybdoenzyme molybdenum cofactor <=> Guanylyl molybdenum cofactor. Molybdoenzyme molybdenum cofactor + GTP <=> Guanylyl molybdenum cofactor + Diphosphate (R11581, EC 2.7.7.77). Catalysed by molybdenum cofactor guanylyltransferase: GXP67_09855.
- Molybdoenzyme molybdenum cofactor <=> Cytidylyl molybdenum cofactor. Molybdoenzyme molybdenum cofactor + CTP <=> Cytidylyl molybdenum cofactor + Diphosphate (R11582, EC 2.7.7.76). Catalysed by molybdenum cofactor cytidylyltransferase: GXP67_32165.
- Dopamine <=> 3,4-Dihydroxyphenylacetaldehyde. Dopamine + H2O + Oxygen <=> 3,4-Dihydroxyphenylacetaldehyde + Ammonia + Hydrogen peroxide (R04300, EC 1.4.3.4). Catalysed by monoamine oxidase: GXP67_18965, GXP67_21255, GXP67_28965, GXP67_35055.
- 3-Methoxytyramine <=> 3-Methoxy-4-hydroxyphenylacetaldehyde. 3-Methoxytyramine + H2O + Oxygen <=> 3-Methoxy-4-hydroxyphenylacetaldehyde + Hydrogen peroxide + Ammonia (R04890, EC 1.4.3.4). Catalysed by monoamine oxidase: GXP67_18965, GXP67_21255, GXP67_28965, GXP67_35055.
- 5-Oxoproline <=> L-Glutamate. ATP + 5-Oxoproline + 2 H2O <=> ADP + Orthophosphate + L-Glutamate (R00251, EC 3.5.2.9). Catalysed by 5-oxoprolinase (ATP-hydrolysing) subunit A: GXP67_23420.
- Propanoate <=> Propanoyl-CoA. ATP + Propanoate + CoA <=> AMP + Diphosphate + Propanoyl-CoA (R00925, EC 6.2.1.1). Catalysed by acetyl-CoA synthetase: acs.
- Propanoate <=> Propanoyl phosphate. ATP + Propanoate <=> ADP + Propanoyl phosphate (R01353, EC 2.7.2.1). Catalysed by acetate kinase: GXP67_27100.
- D-Tagatose 6-phosphate <=> D-Tagatose 1,6-bisphosphate. D-Tagatose 6-phosphate + ATP <=> D-Tagatose 1,6-bisphosphate + ADP (R03236, EC 2.7.1.11). Catalysed by 6-phosphofructokinase 1: pfkA; 6-phosphofructokinase 2: GXP67_23750.
- D-Tagatose 6-phosphate <=> D-Tagatose 1,6-bisphosphate. CTP + D-Tagatose 6-phosphate <=> CDP + D-Tagatose 1,6-bisphosphate (R03237, EC 2.7.1.11). Catalysed by 6-phosphofructokinase 1: pfkA; 6-phosphofructokinase 2: GXP67_23750.
- D-Tagatose 6-phosphate <=> D-Tagatose 1,6-bisphosphate. UTP + D-Tagatose 6-phosphate <=> UDP + D-Tagatose 1,6-bisphosphate (R03238, EC 2.7.1.11). Catalysed by 6-phosphofructokinase 1: pfkA; 6-phosphofructokinase 2: GXP67_23750.
- D-Tagatose 6-phosphate <=> D-Tagatose 1,6-bisphosphate. ITP + D-Tagatose 6-phosphate <=> IDP + D-Tagatose 1,6-bisphosphate (R03239, EC 2.7.1.11). Catalysed by 6-phosphofructokinase 1: pfkA; 6-phosphofructokinase 2: GXP67_23750.
- myo-Inositol 4-phosphate <=> myo-Inositol. myo-Inositol 4-phosphate + H2O <=> myo-Inositol + Orthophosphate (R01186, EC 3.1.3.25). Catalysed by myo-inositol-1(or 4)-monophosphatase: GXP67_08290, GXP67_13190.
- Agmatine <=> N-Carbamoylputrescine. Agmatine + H2O <=> N-Carbamoylputrescine + Ammonia (R01416, EC 3.5.3.12). Catalysed by agmatine deiminase: GXP67_25235.
- N-Carbamoylputrescine <=> Putrescine. N-Carbamoylputrescine + H2O <=> Putrescine + CO2 + Ammonia (R01152, EC 3.5.1.53). Catalysed by N-carbamoylputrescine amidase: GXP67_25240.
- L-Noradrenaline <=> 3,4-Dihydroxymandelaldehyde. L-Noradrenaline + H2O + Oxygen <=> 3,4-Dihydroxymandelaldehyde + Ammonia + Hydrogen peroxide (R02532, EC 1.4.3.4). Catalysed by monoamine oxidase: GXP67_18965, GXP67_21255, GXP67_28965, GXP67_35055.
- 3,4-Dihydroxymandelaldehyde <=> L-Adrenaline. L-Adrenaline + H2O + Oxygen <=> 3,4-Dihydroxymandelaldehyde + Methylamine + Hydrogen peroxide (R02919, EC 1.4.3.4). Catalysed by monoamine oxidase: GXP67_18965, GXP67_21255, GXP67_28965, GXP67_35055.
- L-Metanephrine <=> 3-Methoxy-4-hydroxyphenylglycolaldehyde. L-Metanephrine + H2O + Oxygen <=> 3-Methoxy-4-hydroxyphenylglycolaldehyde + Hydrogen peroxide + Methylamine (R04894, EC 1.4.3.4). Catalysed by monoamine oxidase: GXP67_18965, GXP67_21255, GXP67_28965, GXP67_35055.
- L-Normetanephrine <=> 3-Methoxy-4-hydroxyphenylglycolaldehyde. L-Normetanephrine + H2O + Oxygen <=> 3-Methoxy-4-hydroxyphenylglycolaldehyde + Ammonia + Hydrogen peroxide (R04893, EC 1.4.3.4). Catalysed by monoamine oxidase: GXP67_18965, GXP67_21255, GXP67_28965, GXP67_35055.
- Creatinine <=> Creatine. Creatinine + H2O <=> Creatine (R01884, EC 3.5.2.10). Catalysed by creatinine amidohydrolase: GXP67_21605.
- L-Glutamate 5-semialdehyde <=> L-Glutamate. L-Glutamate 5-semialdehyde + NAD+ + H2O <=> L-Glutamate + NADH + H+ (R00245, EC 1.2.1.88). Catalysed by 1-pyrroline-5-carboxylate dehydrogenase: pruA.
- 3'-Phosphoadenylyl sulfate <=> Adenylyl sulfate. 3'-Phosphoadenylyl sulfate + H2O <=> Adenylyl sulfate + Orthophosphate (R00508, EC 3.1.3.7). Catalysed by 3'(2'), 5'-bisphosphate nucleotidase: cysQ (GXP67_29005); bifunctional oligoribonuclease and PAP phosphatase NrnA: GXP67_28585.
- UDP-L-arabinose <=> UDP-L-arabinofuranose (R09009, EC 5.4.99.9). Catalysed by UDP-galactopyranose mutase: glf.
- Lactose <=> alpha-D-Glucose + D-Galactose. Lactose + H2O <=> alpha-D-Glucose + D-Galactose (R01678, EC 3.2.1.23). Catalysed by beta-galactosidase: GXP67_21280.
- Raffinose <=> Sucrose. Raffinose + H2O <=> D-Galactose + Sucrose (R01103, EC 3.2.1.22). Catalysed by alpha-galactosidase: GXP67_33710.
- Melibiose <=> D-Glucose. Melibiose + H2O <=> D-Galactose + D-Glucose (R01101, EC 3.2.1.22). Catalysed by alpha-galactosidase: GXP67_33710.
- D-Gal alpha 1->6D-Gal alpha 1->6D-Glucose <=> D-Galactose. D-Gal alpha 1->6D-Gal alpha 1->6D-Glucose + H2O <=> D-Galactose + Melibiose (R05549, EC 3.2.1.22). Catalysed by alpha-galactosidase: GXP67_33710.
- Raffinose <=> Stachyose. Stachyose + H2O <=> Raffinose + D-Galactose (R03634, EC 3.2.1.22). Catalysed by alpha-galactosidase: GXP67_33710.
- sn-Glycerol 3-phosphate <=> Glycerone phosphate. sn-Glycerol 3-phosphate + NAD+ <=> Glycerone phosphate + NADH + H+ (R00842, EC 1.1.1.94). Catalysed by glycerol-3-phosphate dehydrogenase (NAD(P)+): GXP67_09315.
- sn-Glycerol 3-phosphate <=> Glycerone phosphate. sn-Glycerol 3-phosphate + NADP+ <=> Glycerone phosphate + NADPH + H+ (R00844, EC 1.1.1.94). Catalysed by glycerol-3-phosphate dehydrogenase (NAD(P)+): GXP67_09315.
- sn-Glycerol 3-phosphate <=> Glycerol. ATP + Glycerol <=> ADP + sn-Glycerol 3-phosphate (R00847, EC 2.7.1.30). Catalysed by glycerol kinase: glpK (GXP67_11095), glpK (GXP67_30435).
- sn-Glycerol 3-phosphate <=> Glycerone phosphate. sn-Glycerol 3-phosphate + FAD <=> Glycerone phosphate + FADH2 (R00848, EC 1.1.5.3). Catalysed by glycerol-3-phosphate dehydrogenase: GXP67_23875.
- sn-Glycerol 3-phosphate <=> 1-Acyl-sn-glycerol 3-phosphate. Acyl phosphate + sn-Glycerol 3-phosphate <=> 1-Acyl-sn-glycerol 3-phosphate + Orthophosphate (R12241, EC 2.3.1.275). Catalysed by acyl phosphate:glycerol-3-phosphate acyltransferase: plsY (GXP67_29370).
- 1,2-Diacyl-sn-glycerol <=> Phosphatidate. ATP + 1,2-Diacyl-sn-glycerol <=> ADP + Phosphatidate (R02240, EC 2.7.1.107). Catalysed by diacylglycerol kinase (ATP): GXP67_27555.
- N-Acetyl-D-glucosamine 6-phosphate <=> D-Glucosamine 6-phosphate. N-Acetyl-D-glucosamine 6-phosphate + H2O <=> D-Glucosamine 6-phosphate + Acetate (R02059, EC 3.5.1.25). Catalysed by N-acetylglucosamine-6-phosphate deacetylase: nagA (GXP67_32875).
- N-Acetyl-D-glucosamine 6-phosphate <=> N-Acetylmuramic acid 6-phosphate. (R)-Lactate + N-Acetyl-D-glucosamine 6-phosphate <=> N-Acetylmuramic acid 6-phosphate + H2O (R08555, EC 4.2.1.126). Catalysed by N-acetylmuramic acid 6-phosphate etherase: murQ (GXP67_26100).
- 1-Aminocyclopropane-1-carboxylate <=> 2-Oxobutanoate. 1-Aminocyclopropane-1-carboxylate + H2O <=> 2-Oxobutanoate + Ammonia (R00997, EC 3.5.99.7). Catalysed by 1-aminocyclopropane-1-carboxylate deaminase: GXP67_25210.
- Lactosylceramide <=> Globotriaosylceramide. H2O + Globotriaosylceramide <=> D-Galactose + Lactosylceramide (R05961, EC 3.2.1.22). Catalysed by alpha-galactosidase: GXP67_33710.
- Globotriaosylceramide <=> Globoside. H2O + Globoside <=> N-Acetyl-D-galactosamine + Globotriaosylceramide (R05963, EC 3.2.1.52). Catalysed by hexosaminidase: GXP67_13350, GXP67_17715.
- GM3 <=> GM2. GM2 + H2O <=> GM3 + N-Acetyl-D-galactosamine (R06004, EC 3.2.1.52). Catalysed by hexosaminidase: GXP67_13350, GXP67_17715.
- 5-Dehydro-4-deoxy-D-glucuronate <=> (4S)-4,6-Dihydroxy-2,5-dioxohexanoate (R04383, EC 5.3.1.17). Catalysed by 4-deoxy-L-threo-5-hexosulose-uronate ketol-isomerase: kduI (GXP67_01875).
- D-Glucose 6-phosphate <=> D-Glucose. ATP + D-Glucose <=> ADP + D-Glucose 6-phosphate (R00299, EC 2.7.1.2). Catalysed by glucokinase: GXP67_23615, GXP67_24675, GXP67_30270, GXP67_30495.
- D-Glucose 6-phosphate <=> D-Fructose 6-phosphate (R00771, EC 5.3.1.9). Catalysed by glucose-6-phosphate isomerase: pgi.
- D-Ornithine <=> (2R,4S)-2,4-Diaminopentanoate (R02461, EC 5.4.3.5). Catalysed by D-ornithine 4,5-aminomutase subunit alpha: GXP67_19605.
- Lactosylceramide <=> Glucosylceramide. Lactosylceramide + H2O <=> Glucosylceramide + D-Galactose (R03355, EC 3.2.1.23). Catalysed by beta-galactosidase: GXP67_21280.
- Lactosylceramide sulfate <=> Gangliotriaosylceramide-II3 sulfate. Gangliotriaosylceramide-II3 sulfate + H2O <=> Lactosylceramide sulfate + N-Acetyl-D-galactosamine (R12963, EC 3.2.1.52). Catalysed by hexosaminidase: GXP67_13350, GXP67_17715.
- Lactosylceramide <=> Lactosylceramide sulfate. Lactosylceramide sulfate + H2O <=> Lactosylceramide + Sulfate (R12961, EC 3.1.6.8). Catalysed by arylsulfatase A: GXP67_02345.
- Glutathione <=> Cys-Gly. Glutathione + H2O <=> Cys-Gly + L-Glutamate (R00494, EC 3.4.19.13). Catalysed by gamma-glutamyltranspeptidase / glutathione hydrolase: GXP67_26955.
- Cys-Gly <=> Glycine + L-Cysteine. Cys-Gly + H2O <=> L-Cysteine + Glycine (R00899, EC 3.4.11.1, 3.4.11.2). Catalysed by leucyl aminopeptidase: GXP67_15805; aminopeptidase N: GXP67_21470.
- Glutathione <=> (5-L-Glutamyl)-L-amino acid. Glutathione + L-Amino acid <=> Cys-Gly + (5-L-Glutamyl)-L-amino acid (R01262, EC 2.3.2.2). Catalysed by gamma-glutamyltranspeptidase / glutathione hydrolase: GXP67_26955.
- R-S-Glutathione <=> R-S-Cysteinylglycine. R-S-Glutathione + H2O <=> R-S-Cysteinylglycine + L-Glutamate (R03916, EC 2.3.2.2). Catalysed by gamma-glutamyltranspeptidase / glutathione hydrolase: GXP67_26955.
- R-S-Cysteinylglycine <=> S-Substituted L-cysteine. R-S-Cysteinylglycine + H2O <=> S-Substituted L-cysteine + Glycine (R04951, EC 3.4.11.1, 3.4.11.2). Catalysed by leucyl aminopeptidase: GXP67_15805; aminopeptidase N: GXP67_21470.
- Glutathione disulfide <=> Glutathione. Hydrogen peroxide + 2 Glutathione <=> Glutathione disulfide + 2 H2O (R00274, EC 1.11.1.9). Catalysed by glutathione peroxidase: GXP67_10930, GXP67_22460.
- L-Fucono-1,5-lactone <=> L-Fuconate. L-Fucono-1,5-lactone + H2O <=> L-Fuconate (R10689, EC 3.1.1.120). Catalysed by L-fucono-1,5-lactonase: GXP67_22350.
- (R)-2,3-Dihydroxypropane-1-sulfonate <=> (2R)-3-Sulfolactate. (R)-2,3-Dihydroxypropane-1-sulfonate + 2 NAD+ + H2O <=> (2R)-3-Sulfolactate + 2 NADH + 2 H+ (R09545, EC 1.1.1.308). Catalysed by sulfopropanediol 3-dehydrogenase: hisD (GXP67_01645).
- Nitroalkane <=> Nitrite. Ethylnitronate + Oxygen + Reduced FMN <=> Acetaldehyde + Nitrite + FMN + H2O (R00025, EC 1.13.12.16). Catalysed by nitronate monooxygenase: GXP67_00230.
- Peptide <=> L-Proline. Peptide + H2O <=> L-Proline + Peptide (R00135, EC 3.4.11.5). Catalysed by proline iminopeptidase: GXP67_35310.
- (R)-Malate <=> Pyruvate. (R)-Malate + NAD+ <=> Pyruvate + CO2 + NADH + H+ (R00215, EC 1.1.1.83). Catalysed by tartrate dehydrogenase/decarboxylase / D-malate dehydrogenase: GXP67_30780.
